filtered-Reactions.tbl (DriesClose/Validation-PaRMMoSaHN): glyoxylate assimilation
Organism: an organism or community that the file does not name
3 reactions and 5 genes.

- Acetyl-CoA + carboxybiotin -> Malonyl-CoA + BIOT in the cytosol. Acetyl-CoA carbon-dioxide ligase (EC 2.1.3.15), encoded by KMAKEL_15500 or KMAKEL_19625.
- ATP + H2CO3 + Holo-[carboxylase] -> H+ + ADP + Phosphate + Carboxybiotin-carboxyl-carrier protein in the cytosol. biotin-carboxyl-carrier-protein:carbon-dioxide ligase (ADP-forming) (EC 6.3.4.14), encoded by KMAKEL_01430 or KMAKEL_15495 or KMAKEL_19630.
- Acetyl-CoA + Carboxybiotin-carboxyl-carrier protein -> Malonyl-CoA + Holo-[carboxylase] in the cytosol. Acetyl-CoA:carbon-dioxide ligase (ADP-forming) (EC 2.1.3.15), encoded by KMAKEL_15500 or KMAKEL_19625.

Genes: KMAKEL_15500, KMAKEL_19625, KMAKEL_01430, KMAKEL_15495, KMAKEL_19630